BIFADO (manuelgloeckler/ncmw): Alanine and Aspartate and Glutamate
Organism: an organism or community that the file does not name
11 reactions and 11 genes.

1. Valine-pyruvate aminotransferase (VPAMT), EC 2.6.1.66
   L-Alanine_C3H7NO2 + 3-Methyl-2-oxobutanoate_C5H8O3 => L-Valine_C5H11NO2 + Pyruvate_C3H4O3  (cytosol)
   Genes: BIFADO_01153

2. L-alanine transaminase (ALATA_L), EC 2.6.1.2
   2-Oxoglutarate_C5H6O5 + L-Alanine_C3H7NO2 <=> Pyruvate_C3H4O3 + L-Glutamate_C5H9NO4  (cytosol)
   Genes: BIFADO_01153

3. aspartate transaminase (ASPTA), EC 2.6.1.1
   2-Oxoglutarate_C5H6O5 + L-Aspartate_C4H7NO4 <=> Oxaloacetate_C4H4O5 + L-Glutamate_C5H9NO4  (cytosol)
   Genes: BIFADO_00411

4. glutamine synthetase (GLNS), EC 6.3.1.2
   ATP_C10H16N5O13P3 + Ammonium_H3N + L-Glutamate_C5H9NO4 => ADP_C10H15N5O10P2 + H+ + Phosphate_H3O4P + L-Glutamine_C5H10N2O3  (cytosol)
   Genes: BIFADO_01969 and BIFADO_02238

5. asparagine synthase (glutamine-hydrolysing) (ASNS1), EC 6.3.5.4
   ATP_C10H16N5O13P3 + H2O_H2O + L-Aspartate_C4H7NO4 + L-Glutamine_C5H10N2O3 => H+ + L-Asparagine_C4H8N2O3 + Diphosphate_H4O7P2 + AMP_C10H14N5O7P + L-Glutamate_C5H9NO4  (cytosol)
   Genes: BIFADO_02176

6. Glutamate Decarboxylase (GLUDC), EC 4.1.1.15
   H+ + L-Glutamate_C5H9NO4 => CO2_CO2 + 4-Aminobutanoate_C4H9NO2  (cytosol)
   Genes: BIFADO_01777

7. glutamate dehydrogenase (NADP) (GLUDy), EC 1.4.1.4
   H2O_H2O + NADP+_C21H28N7O17P3 + L-Glutamate_C5H9NO4 <=> H+ + Ammonium_H3N + NADPH_C21H30N7O17P3 + 2-Oxoglutarate_C5H6O5  (cytosol)
   Genes: BIFADO_00163

8. glutamate synthase (NADPH) (GLUSy), EC 1.4.1.13
   H+ + NADPH_C21H30N7O17P3 + 2-Oxoglutarate_C5H6O5 + L-Glutamine_C5H10N2O3 => NADP+_C21H28N7O17P3 + 2 L-Glutamate_C5H9NO4  (cytosol)
   Genes: BIFADO_01257 and BIFADO_01258

9. Glutamate synthase [NADH] (RHEA_13756), EC 1.4.1.14
   NADH_C21H29N7O14P2 + 2-Oxoglutarate_C5H6O5 + L-Glutamine_C5H10N2O3 => NAD+_C21H27N7O14P2 + 2 L-Glutamate_C5H9NO4  (cytosol)
   Genes: BIFADO_01257 and BIFADO_01258

10. L-asparaginase (ASNN), EC 3.5.1.1
   H2O_H2O + L-Asparagine_C4H8N2O3 => Ammonium_H3N + L-Aspartate_C4H7NO4  (cytosol)
   Genes: BIFADO_00220

11. aspartate racemase (RHEA_14976), EC 5.1.1.13
   L-Aspartate_C4H7NO4 <=> D-Aspartate_C4H7NO4  (cytosol)
   Genes: BIFADO_02186